One subsystem of AGORA2 Pseudoalteromonas arctica A 37 1 2, a genome-scale metabolic model of Pseudoalteromonas arctica A 37 1 2, version 2.01: 4 reactions and 4 genes.
Reactions are grouped by the subsystem they have in other AGORA2 strains.

- 4-Aminobutanal + H2O + NAD+ → 4-Aminobutanoate + 2 H+ + NADH in the cytoplasm. Aminobutyraldehyde Dehydrogenase (EC 1.2.1.-, 1.2.1.19, 1.2.1.3), encoded by PARC_RS06930 or PARC_RS17870 or exaC or PARC_RS19770.
- 4-Aminobutanal + H2O + NADP+ ⇌ 4-Aminobutanoate + 2 H+ + NADPH in the cytoplasm. 4-Aminobutyraldehyde:nad[c]+ oxidoreductase (EC 1.2.1.3), encoded by exaC or PARC_RS19770 or PARC_RS17870 or PARC_RS06930.
- L-aspartate + H+ → beta-alanine + CO2 in the cytoplasm. Aspartate 1-Decarboxylase (EC 4.1.1.11, 4.1.1.15), no gene assigned.
- beta-Aminopropion aldehyde + H2O + NAD+ → beta-alanine + 2 H+ + NADH in the cytoplasm. Beta-Aminopropion Aldehyde:NAD+ Oxidoreductase, encoded by PARC_RS06930 or PARC_RS17870 or PARC_RS19770 or exaC.

Genes: PARC_RS06930, PARC_RS17870, exaC, PARC_RS19770

Subsystem: Beta-alanine metabolism